L_lactis_fbc (behzadk/ParaGEM): Carbohydrates and related molecules
Organism: an organism or community that the file does not name
10 reactions and 8 genes.
The model file names no subsystems; reactions are grouped by the subsystem or pathway that their identifiers have in BiGG, VMH, KEGG or MetaCyc, so a group may be only a fragment of its pathway.

- L-Arabinose + H+ + Nicotinamide adenine dinucleotide phosphate - reduced <-> Nicotinamide adenine dinucleotide phosphate + L Arabinitol in the cytosol. Arabinose reductase (EC 1.1.1.2, 1.1.1.21), encoded by AAK04431_1.
- H2O + Cellobiose -> 2 D-Glucose in the extracellular space. Beta glucosidase  cellobiose (EC 3.2.1.21, 3.2.1.74), encoded by AAK05769_1.
- H2O + Alpha Methyl D glucoside -> D-Glucose + Methanol in the extracellular space. Beta glucosidase  methyl alpha D glucoside (EC 3.2.1.21), encoded by AAK05769_1.
- H2O + Beta Methylglucoside -> D-Glucose + Methanol in the extracellular space. Beta glucosidase (EC 3.2.1.21), encoded by AAK05769_1.
- 2 Glyoxylate + H+ -> CO2 + 2 Hydroxy 3 oxopropanoate in the cytosol. Glyoxalate carboligase (EC 4.1.1.47), encoded by AAK06142_1.
- (R)-Glycerate + Nicotinamide adenine dinucleotide <-> H+ + Nicotinamide adenine dinucleotide - reduced + 2 Hydroxy 3 oxopropanoate in the cytosol. 2 hydroxy 3 oxopropionate reductase  NAD (EC 1.1.1, 1.1.1.60), encoded by AAK06313_1.
- ATP + D Gluconate -> 6-Phospho-D-gluconate + ADP + H+ in the cytosol. Gluconokinase (EC 2.7.1.12), encoded by AAK06282_1.
- 2 H2O + Dextrin -> 2 D-Glucose in the cytosol. Maltodextrin glucosidase  dextrin, encoded by AAK05779_1.
- Beta D glucose 6 phosphate <-> Beta D Glucose 1 phosphate in the cytosol. B phosphoglucomutase (EC 5.4.2.6), encoded by AAK04527_1.
- H2O + Salicin 6-phosphate -> D-Glucose 6-phosphate + 2 Hydroxymethyl phenol in the cytosol. Salicin 6 phosphate glucohydrolase (EC 3.2.1.86), encoded by AAK04273_1.

Genes: AAK04431_1, AAK05769_1, AAK06142_1, AAK06282_1, AAK06313_1, AAK05779_1, AAK04527_1, AAK04273_1